Path2Models BMID000000141630: Caprolactam degradation
Organism: Salmonella enterica subsp. enterica serovar Typhi str. P-stx-12
2 reactions and 2 genes.
The model assigns no subsystems; reactions are grouped by the KEGG pathway of their KEGG reaction, so a group may be only a fragment of its pathway. Arrows are two-way because the pipeline did not curate directions.

1. (S)-3-hydroxyacyl-CoA:NAD+ oxidoreductase, EC 1.1.1.157, 1.1.1.35
   H(+) + NADH(2-) + 3-oxoadipyl-CoA(5-) <=> 3-hydroxyadipyl-CoA + NAD(+)  (intracellular)
   Genes: STBHUCCB_35030 or STBHUCCB_5130

2. (3S)-3-hydroxyacyl-CoA hydro-lyase, EC 4.2.1.17
   H2O + 2,3-didehydroadipoyl-CoA <=> 3-hydroxyadipyl-CoA  (intracellular)
   Genes: STBHUCCB_35030 or STBHUCCB_5130